Reactions with no subsystem in Geobacter metallireducens (part 3 of 3)
Subsystem of Geobacter_metallireducens_GS-15_SEED_model (yw595/SEED), a genome-scale metabolic model of Geobacter metallireducens. It holds 497 reactions and 236 genes.

- NADH + H+ + Menaquinone 8 -> NAD + Menaquinol 8 in the cytosol. NADH dehydrogenase (menaquinone-8 & 0 protons) (EC 1.6.5.3), encoded by peg.3091.
- 0.5 O2 [cytosol] + 2 H+ [cytosol] + Menaquinol 8 [cytosol] -> H2O [cytosol] + 2 H+ [extracellular] + Menaquinone 8 [cytosol]. cytochrome oxidase bd (menaquinol-8: 2 protons), encoded by (peg.1870) or (peg.2185 and peg.2186) or (peg.2192 and peg.2193) or (peg.324) or (peg.566).
- Glycolate + Menaquinone 8 -> Glyoxalate + Menaquinol 8 in the cytosol. Glycolate oxidase, encoded by peg.2480.
- Glycerol-3-phosphate + Menaquinone 8 -> Glycerone-phosphate + Menaquinol 8 in the cytosol. glycerol-3-phosphate dehydrogenase (menaquinone-8) (EC 1.1.99.5), encoded by peg.1994.
- S-Dihydroorotate + Menaquinone 8 -> Orotate + Menaquinol 8 in the cytosol. dihydroorotic acid (menaquinone-8) (EC 1.3.3.1), encoded by peg.1896 and peg.1897.
- PRPP + Orotate -> PPi + Orotidylic acid in the cytosol. Orotidine-5'-phosphate:pyrophosphate phosphoribosyltransferase (EC 2.4.2.10), encoded by peg.830.
- H+ + Orotidylic acid -> CO2 + UMP in the cytosol. Orotidine-5'-phosphate carboxy-lyase (EC 4.1.1.23), encoded by peg.1196.
- H2O [cytosol] + ATP [cytosol] + H2S2O3 [extracellular] -> ADP [cytosol] + Phosphate [cytosol] + H+ [cytosol] + H2S2O3 [cytosol]. Thiosulfate-ABC transport (EC 3.6.3.25, 7.3.2.d), encoded by peg.2166.
- H+ + hexadecanoyl-acp + Malonyl-acyl-carrierprotein- -> CO2 + ACP + 3-Oxooctodecanoyl-ACP in the cytosol. 3-Oxooctodecanoyl-ACP:malonyl-[acyl-carrier-protein] C-acyltransferase (decarboxylating) (EC 2.3.1.0), encoded by peg.1438 and peg.1442.
- NADPH + H+ + 3-Oxooctodecanoyl-ACP <-> NADP + 3-Hydroxyoctodecanoyl-ACP in the cytosol. 3-Hydroxyoctodecanoyl-ACP:NADP+ oxidoreductase (EC 1.1.1.0), encoded by peg.1440.
- 3-Hydroxyoctodecanoyl-ACP <-> H2O + trans-Octodec-2-enoyl-ACP in the cytosol. trans-Octodec-2-enoyl-ACP hydro-lyase (EC 4.2.1.0), encoded by peg.2598.
- NADH + H+ + trans-Octodec-2-enoyl-ACP -> NAD + Octodecanoyl-ACP in the cytosol. trans-Octodec-2-enoyl-ACP:NAD+ oxidoreductase (A-specific) (EC 1.3.1.0), encoded by peg.2912.
- H2O [cytosol] + ATP [cytosol] + Fe2+ [extracellular] -> ADP [cytosol] + Phosphate [cytosol] + H+ [cytosol] + Fe2+ [cytosol]. iron (II) transport via ABC system, encoded by peg.2612.
- (S)-3-Hydroxytetradecanoyl-CoA <-> H2O + (2E)-Tetradecenoyl-CoA in the cytosol. (S)-3-Hydroxytetradecanoyl-CoA hydro-lyase (EC 4.2.1.17), encoded by (peg.1537) or (peg.1540) or (peg.1545) or (peg.1670) or (peg.1902) or (peg.3260) or (peg.934).
- NADH + H+ + (2E)-Tetradecenoyl-CoA -> NAD + Myristoyl-CoA in the cytosol. acyl-CoA dehydrogenase (tetradecanoyl-CoA) (EC 1.3.99.3), encoded by peg.3282 and peg.3283.
- H2O [cytosol] + ATP [cytosol] + Sulfate [extracellular] -> ADP [cytosol] + Phosphate [cytosol] + Sulfate [cytosol] + H+ [cytosol]. Sulfate-ABC transport (EC 3.6.3.25), encoded by peg.2166 and peg.2167 and peg.2168.
- H2O + ATP + GTP + Sulfate <-> Phosphate + PPi + GDP + APS in the cytosol. Sulfate adenyltransferase (EC 2.7.7.4), encoded by peg.3029 and peg.3030.
- Sulfate [extracellular] + H+ [extracellular] <-> Sulfate [cytosol] + H+ [cytosol]. sulfate transport in via proton symport (EC 2.A.53.-.-), encoded by UNIVERSAL.
- H+ + Quinol + 2 NO <-> H2O + Chinone + Nitrous oxide in the cytosol. Nitrous-oxide:(acceptor) oxidoreductase (NO-forming) (EC 1.7.99.7), encoded by peg.3461.
- UDP-N-acetylglucosamine <-> UDP-N-acetyl-D-galactosamine in the cytosol. UDP-N-acetyl-D-glucosamine 4-epimerase (EC 5.1.3.7), encoded by (peg.1177) or (peg.1327) or (peg.2573).
- NAD + (S)-Hydroxyhexanoyl-CoA <-> NADH + H+ + 3-Oxohexanoyl-CoA in the cytosol. (S)-Hydroxyhexanoyl-CoA:NAD+ oxidoreductase (EC 1.1.1.35), encoded by (peg.1536) or (peg.1685) or (peg.2034) or (peg.2258).
- NADH [cytosol] + 4.5 H+ [cytosol] + Ubiquinone-8 [cytosol] <-> NAD [cytosol] + 3.5 H+ [extracellular] + Ubiquinol-8 [cytosol]. NADH dehydrogenase (ubiquinone-8 & 3.5 protons) (EC 1.6.5.3), encoded by (peg.199 and peg.200 and peg.203 and peg.204 and peg.55 and peg.57 and peg.59 and peg.61 and peg.63) or (peg.199 and peg.200 and peg.50 and peg.51 and peg.52 and peg.55 and peg.57 and peg.59 and peg.61 and peg.63) or (peg.203 and peg.204 and peg.3317 and peg.3318 and peg.3319 and peg.3320 and peg.3321 and peg.3322 and peg.3323 and peg.3325 and peg.3326 and peg.3327 and peg.3328 and peg.3329 and peg.3330) or (peg.203 and peg.204 and peg.926 and peg.927) or (peg.3317 and peg.3318 and peg.3319 and peg.3320 and peg.3321 and peg.3322 and peg.3323 and peg.3325 and peg.3326 and peg.3327 and peg.3328 and peg.3329 and peg.3330 and peg.50 and peg.51 and peg.52) or (peg.50 and peg.51 and peg.52 and peg.926 and peg.927).
- ATP + CoA + H+ + octadecenoate -> PPi + AMP + Octadecenoyl-CoA in the cytosol. fatty-acid--CoA ligase (octadecenoate) (EC 6.2.1.3), encoded by (peg.1310) or (peg.1451) or (peg.1633).
- ATP + CoA + H+ + fa1 -> PPi + AMP + fa1coa in the cytosol. FACOAL140(ISO) (EC 6.2.1.3), encoded by (peg.1310) or (peg.1451) or (peg.1633).
- H2O + 1,3-Bisphospho-D-glycerate -> Phosphate + 2 H+ + 3-Phosphoglycerate in the cytosol. 3-Phospho-D-glyceroyl phosphate phosphohydrolase (EC 3.6.1.7), encoded by peg.2276.
- NADH + H+ + Ubiquinone-8 -> NAD + Ubiquinol-8 in the cytosol. NADH dehydrogenase (ubiquinone-8 ) (EC 1.6.5.2, 1.6.5.3, 1.6.5.9), encoded by peg.3091.
- 24 UDP-N-acetylglucosamine + Anteisopentadecanoyllipoteichoic acid (n=24), linked, unsubstituted <-> 24 UDP + Anteisopentadecanoyllipoteichoic acid (n=24), linked, N-acetyl-D-glucosamine in the cytosol. anteisopentadecanoyl-lipoteichoic acid synthesis (n=24), linked, N-acetylglucosamine substituted (EC 2.7.8.-), encoded by peg.1346.
- Glycerol-3-phosphate + Ubiquinone-8 -> Glycerone-phosphate + Ubiquinol-8 in the cytosol. glycerol-3-phosphate dehydrogenase (ubiquinone-8) (EC 1.1.5.3, 1.1.99.5), encoded by peg.1994.
- (S)-3-Hydroxyhexadecanoyl-CoA <-> H2O + (2E)-Hexadecenoyl-CoA in the cytosol. (S)-3-Hydroxyhexadecanoyl-CoA hydro-lyase (EC 4.2.1.17), encoded by (peg.1537) or (peg.1540) or (peg.1545) or (peg.1670) or (peg.1902) or (peg.3260) or (peg.934).
- NADH + H+ + (2E)-Hexadecenoyl-CoA -> NAD + Palmitoyl-CoA in the cytosol. acyl-CoA dehydrogenase (hexadecanoyl-CoA) (EC 1.3.99.3), encoded by peg.3282 and peg.3283.
- NAD + TTP <-> NADP + dTDP in the cytosol. NAD kinase (dTTP) (EC 2.7.1.23), encoded by peg.1016.
- dTDP-rhamnose + kdo-phospho-heptosyl-phospho-heptosyl-heptosyl-kdo2-lipidA <-> dTDP + inner core oligosaccharide lipid A in the cytosol. rhamnosyltransferase I (LPS core biosynthesis), encoded by INITIALGAPFILLING.
- UDP-glucose + inner core oligosaccharide lipid A <-> UDP + glucosyl-inner core oligosaccharide lipid A in the cytosol. glucosyltransferase I (LPS core synthesis) (EC 2.4.1.-), encoded by INITIALGAPFILLING.
- UDP-glucose + glucosyl-inner core oligosaccharide lipid A <-> UDP + galactosyl-glucosyl-inner core oligosaccharide lipid A in the cytosol. galactosyltransferase I (LPS core synthesis) (EC 2.4.1.-), encoded by INITIALGAPFILLING.
- UDP-glucose + galactosyl-glucosyl-inner core oligosaccharide lipid A <-> UDP + glucosyl-galactosyl-glucosyl-inner core oligosaccharide lipid A in the cytosol. glucosyltransferase II (LPS core synthesis) (EC 2.4.1.-), encoded by INITIALGAPFILLING.
- UDP-glucose + glucosyl-galactosyl-glucosyl-inner core oligosaccharide lipid A <-> UDP + glucosyl-glucosyl-galactosyl-glucosyl-inner core oligosaccharide lipid A in the cytosol. glucosyltransferase III (LPS core synthesis) (EC 2.4.1.-), encoded by INITIALGAPFILLING.
- ADP-L-glycero-D-manno-heptose + glucosyl-glucosyl-galactosyl-glucosyl-inner core oligosaccharide lipid A <-> ADP + core oligosaccharide lipid A in the cytosol. heptosyltransferase IV (LPS core synthesis) (EC 2.4.1.56), encoded by INITIALGAPFILLING.
- H2O + Benzamide -> NH3 + Benzoate in the cytosol. Acylamide aminohydrolase (EC 3.5.1.4), encoded by peg.3504.
- FAD + Butyryl-CoA <-> Crotonyl-CoA + FADH2 in the cytosol. Butanoyl-CoA:oxygen 2-oxidoreductase (EC 1.3.3.6), encoded by peg.3265.
- H2O [cytosol] + ATP [cytosol] + Molybdate [extracellular] -> ADP [cytosol] + Phosphate [cytosol] + H+ [cytosol] + Molybdate [cytosol]. molybdate transport via ABC system (EC 3.6.3.29, 3.A.1.8.-), encoded by peg.540 and peg.541 and peg.542.
- H2O [cytosol] + ATP [cytosol] + Pb [cytosol] -> ADP [cytosol] + Phosphate [cytosol] + H+ [cytosol] + Pb [extracellular]. Lead (Pb+2) ABC transporter, encoded by peg.2750.
- Co2+ [extracellular] -> Co2+ [cytosol]. cobalt transport in/out via permease (no H+), encoded by (peg.1756) or (peg.197).
- NAD + (S)-3-Hydroxyhexadecanoyl-CoA <-> NADH + H+ + 3-Oxopalmitoyl-CoA in the cytosol. (S)-3-Hydroxyhexadecanoyl-CoA:NAD+ oxidoreductase (EC 1.1.1.35), encoded by (peg.1536) or (peg.1685) or (peg.2034) or (peg.2258).
- Glycerol-3-phosphate + Hexadecenoyl-ACP -> ACP + 1-hexadec-9-enoyl-sn-glycerol 3-phosphate in the cytosol. glycerol-3-phosphate acyltransferase (C16:1) (EC 2.3.1.15), encoded by peg.1437 and peg.2897.
- Hexadecenoyl-ACP + 1-hexadec-9-enoyl-sn-glycerol 3-phosphate -> ACP + 1,2-dihexadec-9-enoyl-sn-glycerol 3-phosphate in the cytosol. 1-hexadec-7-enoyl-sn-glycerol 3-phosphate O-acyltransferase (n-C16:1) (EC 2.3.1.51), encoded by peg.375.
- CTP + 1,2-dihexadec-9-enoyl-sn-glycerol 3-phosphate <-> PPi + CDP-1,2-dihexadec-9-enoylglycerol in the cytosol. CDP-diacylglycerol synthetase (n-C16:1) (EC 2.7.7.41), encoded by peg.1933.
- Glycerol-3-phosphate + CDP-1,2-dihexadec-9-enoylglycerol <-> CMP + Phosphatidylglycerophosphate dihexadec-9-enoyl in the cytosol. Phosphatidylglycerol synthase (n-C16:1) (EC 2.7.8.5), encoded by peg.886.
- H2O + Phosphatidylglycerophosphate dihexadec-9-enoyl -> Phosphate + H+ + Phosphatidylglycerol dihexadec-9-enoyl in the cytosol. phosphatidylglycerol phosphate phosphatase (n-C16:1) (EC 3.1.3.27), encoded by peg.226.
- L-Serine + CDP-1,2-dihexadec-9-enoylglycerol -> CMP + H+ + phosphatidylserine dihexadec-9-enoyl in the cytosol. Phosphatidylserine syntase (n-C16:1) (EC 2.7.8.8), encoded by peg.1942.
- 2 H+ + phosphatidylserine dihexadec-9-enoyl <-> CO2 + phosphatidylethanolamine dihexadec-9enoyl in the cytosol. Phosphatidylserine decarboxylase (n-C16:1) (EC 4.1.1.65), encoded by peg.1941.
- ATP + 1,2-Diacyl-sn-glycerol dihexadec-9-enoyl <-> ADP + 1,2-dihexadec-9-enoyl-sn-glycerol 3-phosphate in the cytosol. diacylglycerol kinase (n-C16:1) (EC 2.7.1.107), encoded by peg.2810.
- NADH + O2 + H+ + 3-Hydroxyphenylacetate -> H2O + NAD + Homoprotocatechuate in the cytosol. 3-Hydroxyphenylacetate,NADH:oxygen oxidoreductase (3-hydroxylating) (EC 1.14.13.3), encoded by peg.1548.
- H2O + Acetamide -> NH3 + Acetate in the cytosol. Acetamide amidohydrolase (EC 3.5.1.4), encoded by peg.3504.
- Acetyl-CoA + 4-Hydroxybutanoate <-> Acetate + 4-Hydroxybutyryl-CoA in the cytosol. acetyl-CoA: 4-hydroxybutanoate CoA transferase (EC 2.8.3.-), encoded by (peg.1667) or (peg.3270) or (peg.3280).
- 24 UDP-N-acetylglucosamine + Isohexadecanoyllipoteichoic acid (n=24), linked, unsubstituted <-> 24 UDP + Isohexadecanoyllipoteichoic acid (n=24), linked, N-acetyl-D-glucosamine in the cytosol. isohexadecanoyl-lipoteichoic acid synthesis (n=24), linked, N-acetylglucosamine substituted (EC 2.7.8.-), encoded by peg.1346.
- ATP + Nicotinamide ribonucleotide <-> NAD + PPi in the cytosol. ATP:nicotinamide-nucleotide adenylyltransferase (EC 2.7.7.18), encoded by peg.2434.
- 24 UDP-N-acetylglucosamine + Stearoyllipoteichoic acid (n=24), linked, unsubstituted <-> 24 UDP + Stearoyllipoteichoic acid (n=24), linked, N-acetyl-D-glucosamine in the cytosol. stearoyl-lipoteichoic acid synthesis (n=24), linked, N-acetylglucosamine substituted (EC 2.7.8.-), encoded by peg.1346.
- ATP + CoA + H+ + fa6 -> PPi + AMP + fa6coa in the cytosol. FACOAL160(ISO) (EC 6.2.1.3), encoded by (peg.1310) or (peg.1451) or (peg.1633).
- NAD + (S)-Hydroxyoctanoyl-CoA <-> NADH + H+ + 3-Oxooctanoyl-CoA in the cytosol. (S)-Hydroxyoctanoyl-CoA:NAD+ oxidoreductase (EC 1.1.1.35), encoded by (peg.1536) or (peg.1685) or (peg.2034) or (peg.2258).
- ATP + CoA + H+ + fa4 -> PPi + AMP + fa4coa in the cytosol. FACOAL150(anteiso) (EC 6.2.1.3), encoded by (peg.1310) or (peg.1451) or (peg.1633).
- NAD + (3S)-3-Hydroxyadipyl-CoA <-> NADH + H+ + 3-Oxoadipyl-CoA in the cytosol. (S)-3-hydroxyacyl-CoA:NAD+ oxidoreductase (EC 1.1.1.35), encoded by (peg.1536) or (peg.1685) or (peg.2034) or (peg.2258).
- NAD + (S)-3-Hydroxydodecanoyl-CoA <-> NADH + H+ + 3-Oxododecanoyl-CoA in the cytosol. (S)-3-Hydroxydodecanoyl-CoA:NAD+ oxidoreductase (EC 1.1.1.35), encoded by (peg.1536) or (peg.1685) or (peg.2034) or (peg.2258).
- 24 UDP-N-acetylglucosamine + Palmitoyllipoteichoic acid (n=24), linked, unsubstituted <-> 24 UDP + Palmitoyllipoteichoic acid (n=24), linked, N-acetyl-D-glucosamine in the cytosol. palmitoyl-lipoteichoic acid synthesis (n=24), linked, N-acetylglucosamine substituted (EC 2.7.8.-), encoded by peg.1346.
- ATP + CoA + H+ + hexadecenoate -> PPi + AMP + Hexadecenoyl-CoA in the cytosol. fatty-acid--CoA ligase (hexadecenoate), peroxisomal (EC 6.2.1.3), encoded by (peg.1310) or (peg.1451) or (peg.1633).
- 24 UDP-N-acetylglucosamine + Myristoyllipoteichoic acid (n=24), linked, unsubstituted <-> 24 UDP + Myristoyllipoteichoic acid (n=24), linked, N-acetyl-D-glucosamine in the cytosol. myristoyl-lipoteichoic acid synthesis (n=24), linked, N-acetylglucosamine substituted (EC 2.7.8.-), encoded by peg.1346.
- ATP + CoA + H+ + fa3 -> PPi + AMP + fa3coa in the cytosol. FACOAL150(ISO) (EC 6.2.1.3), encoded by (peg.1310) or (peg.1451) or (peg.1633).
- (S)-3-Hydroxydodecanoyl-CoA <-> H2O + (2E)-Dodecenoyl-CoA in the cytosol. (S)-3-Hydroxydodecanoyl-CoA hydro-lyase (EC 4.2.1.17), encoded by (peg.1537) or (peg.1540) or (peg.1545) or (peg.1670) or (peg.1902) or (peg.3260) or (peg.934).
- NADH + H+ + (2E)-Dodecenoyl-CoA -> NAD + Lauroyl-CoA in the cytosol. acyl-CoA dehydrogenase (dodecanoyl-CoA) (EC 1.3.99.3), encoded by peg.3282 and peg.3283.
- ATP + 1,2-Diacyl-sn-glycerol dioctadec-11-enoyl <-> ADP + 1,2-dioctadec-11-enoyl-sn-glycerol 3-phosphate in the cytosol. diacylglycerol kinase (n-C18:1) (EC 2.7.1.107), encoded by peg.2810.
- CTP + 1,2-dioctadec-11-enoyl-sn-glycerol 3-phosphate <-> PPi + CDP-1,2-dioctadec-11-enoylglycerol in the cytosol. CDP-diacylglycerol synthetase (n-C18:1) (EC 2.7.7.41), encoded by peg.1933.
- Glycerol-3-phosphate + CDP-1,2-dioctadec-11-enoylglycerol <-> CMP + Phosphatidylglycerophosphate dioctadec-11-enoyl in the cytosol. Phosphatidylglycerol synthase (n-C18:1) (EC 2.7.8.5), encoded by peg.886.
- H2O + Phosphatidylglycerophosphate dioctadec-11-enoyl -> Phosphate + H+ + Phosphatidylglycerol dioctadec-11-enoyl in the cytosol. phosphatidylglycerol phosphate phosphatase (n-C18:1) (EC 3.1.3.27), encoded by peg.226.
- L-Serine + CDP-1,2-dioctadec-11-enoylglycerol -> CMP + H+ + phosphatidylserine dioctadec-11-enoyl in the cytosol. Phosphatidylserine syntase (n-C18:1) (EC 2.7.8.8), encoded by peg.1942.
- 2 H+ + phosphatidylserine dioctadec-11-enoyl <-> CO2 + phosphatidylethanolamine dioctadec-11-enoyl in the cytosol. Phosphatidylserine decarboxylase (n-C18:1) (EC 4.1.1.65), encoded by peg.1941.
- (S)-Hydroxyoctanoyl-CoA <-> H2O + (2E)-Octenoyl-CoA in the cytosol. (S)-Hydroxyoctanoyl-CoA hydro-lyase (EC 4.2.1.17), encoded by (peg.1537) or (peg.1540) or (peg.1545) or (peg.1670) or (peg.1902) or (peg.3260) or (peg.934).
- NADH + H+ + (2E)-Octenoyl-CoA -> NAD + Octanoyl-CoA in the cytosol. acyl-CoA dehydrogenase (octanoyl-CoA) (EC 1.3.99.3), encoded by peg.3282 and peg.3283.
- O2 + S-Dihydroorotate -> H2O2 + Orotate in the cytosol. (S)-Dihydroorotate:oxygen oxidoreductase (EC 1.3.3.1), encoded by peg.1896 and peg.1897.
- Glycerol-3-phosphate + Octadecenoyl-ACP -> ACP + 1-octadec-11-enoyl-sn-glycerol 3-phosphate in the cytosol. glycerol-3-phosphate acyltransferase (C18:1) (EC 2.3.1.15), encoded by peg.1437 and peg.2897.
- Octadecenoyl-ACP + 1-octadec-11-enoyl-sn-glycerol 3-phosphate -> ACP + 1,2-dioctadec-11-enoyl-sn-glycerol 3-phosphate in the cytosol. 1-octadec-7-enoyl-sn-glycerol 3-phosphate O-acyltransferase (n-C18:1) (EC 2.3.1.51), encoded by peg.375.
- 24 UDP-N-acetylglucosamine + Anteisoheptadecanoyllipoteichoic acid (n=24), linked, unsubstituted <-> 24 UDP + Anteisoheptadecanoyllipoteichoic acid (n=24), linked, N-acetyl-D-glucosamine in the cytosol. anteisoheptadecanoyl-lipoteichoic acid synthesis (n=24), linked, N-acetylglucosamine substituted (EC 2.7.8.-), encoded by peg.1346.
- Isopentenyldiphosphate + Farnesyldiphosphate -> PPi + Geranylgeranyl diphosphate in the cytosol. trans,trans-Farnesyl-diphosphate:isopentenyl-diphosphate (EC 2.5.1.29), encoded by (peg.2198) or (peg.2623).
- Isopentenyldiphosphate + Geranylgeranyl diphosphate -> PPi + pendp in the cytosol. GGTT (EC 2.5.1.81), encoded by (peg.2198) or (peg.2623).
- Isopentenyldiphosphate + pendp -> PPi + all-trans-Hexaprenyl diphosphate in the cytosol. PPTT (EC 2.5.1.33), encoded by (peg.2198) or (peg.2623).
- Isopentenyldiphosphate + all-trans-Hexaprenyl diphosphate -> PPi + all-trans-Heptaprenyl diphosphate in the cytosol. trans-hexaprenyltranstransferase (EC 2.5.1.30), encoded by (peg.2198) or (peg.2623).
- Isopentenyldiphosphate + all-trans-Heptaprenyl diphosphate -> PPi + Farnesylfarnesylgeraniol in the cytosol. rxn12008 (EC 2.5.1.-), encoded by (peg.2198) or (peg.2623).
- NAD + (S)-3-Hydroxytetradecanoyl-CoA <-> NADH + H+ + 3-Oxotetradecanoyl-CoA in the cytosol. (S)-3-Hydroxytetradecanoyl-CoA:NAD+ oxidoreductase (EC 1.1.1.35), encoded by (peg.1536) or (peg.1685) or (peg.2034) or (peg.2258).
- H+ [extracellular] + Myristic acid [extracellular] <-> H+ [cytosol] + Myristic acid [cytosol]. Tetradecanoate transport via proton symport, encoded by peg.1376.
- ATP + CoA + H+ + Myristic acid -> PPi + AMP + Myristoyl-CoA in the cytosol. fatty-acid--CoA ligase (tetradecanoate) (EC 6.2.1.3), encoded by (peg.1310) or (peg.1451) or (peg.1633).
- AMP + H+ + Triphosphate <-> ADP + PPi in the cytosol. adenylate kinase (Inorganic triphosphate) (EC 2.7.4.3), encoded by peg.674.
- H+ + H2CO3 <-> H2O + CO2 in the cytosol. Carbonic acid hydro-lyase (EC 4.2.1.1), encoded by (peg.1920) or (peg.3485).
- H2O + dUMP -> Phosphate + H+ + Deoxyuridine in the cytosol. 5'-nucleotidase (dUMP) (EC 3.1.3.5), encoded by peg.1260.
- ITP + Cytidine <-> CMP + IDP in the cytosol. ITP:cytidine 5'-phosphotransferase (EC 2.7.1.48), encoded by peg.940.
- H2O [cytosol] + ATP [cytosol] + Nitrate [extracellular] -> ADP [cytosol] + Phosphate [cytosol] + H+ [cytosol] + Nitrate [cytosol]. Nitrate-ABC transport (EC 3.6.3.26, 7.3.2.e), encoded by peg.2164.
- Glycerol-3-phosphate + Palmitoyl-ACP -> ACP + 1-hexadecanoyl-sn-glycerol 3-phosphate in the cytosol. glycerol-3-phosphate acyltransferase (C16:0) (EC 2.3.1.15), encoded by peg.1437 and peg.2897.
- H+ [extracellular] + K+ [extracellular] + Cd2+ [cytosol] <-> H+ [cytosol] + K+ [cytosol] + Cd2+ [extracellular]. cadminum transport out via antiport, encoded by peg.3186.
- 24 UDP-N-acetylglucosamine + Isotetradecanoyllipoteichoic acid (n=24), linked, unsubstituted <-> 24 UDP + Isotetradecanoyllipoteichoic acid (n=24), linked, N-acetyl-D-glucosamine in the cytosol. isotetradecanoyl-lipoteichoic acid synthesis (n=24), linked, N-acetylglucosamine substituted (EC 2.7.8.-), encoded by peg.1346.
- H2O + PPi -> 2 Phosphate + 2 H+ in the cytosol. Pyrophosphate phosphohydrolase (EC 3.6.1.1), encoded by peg.531.
- 24 UDP-N-acetylglucosamine + Isopentadecanoyllipoteichoic acid (n=24), linked, unsubstituted <-> 24 UDP + Isopentadecanoyllipoteichoic acid (n=24), linked, N-acetyl-D-glucosamine in the cytosol. isopentadecanoyl-lipoteichoic acid synthesis (n=24), linked, N-acetylglucosamine substituted (EC 2.7.8.-), encoded by peg.1346.
- NAD + (S)-Hydroxydecanoyl-CoA <-> NADH + H+ + 3-Oxodecanoyl-CoA in the cytosol. (S)-Hydroxydecanoyl-CoA:NAD+ oxidoreductase (EC 1.1.1.35), encoded by (peg.1536) or (peg.1685) or (peg.2034) or (peg.2258).
- Phosphate [cytosol] + H+ [cytosol] -> Phosphate [extracellular] + H+ [extracellular]. PIt6 (EC 2.A.20.-.-), encoded by peg.2365.
- ATP + CoA + H+ + fa12 -> PPi + AMP + fa12coa in the cytosol. FACOAL170(anteiso) (EC 6.2.1.3), encoded by (peg.1310) or (peg.1451) or (peg.1633).
- H2O [cytosol] + ATP [cytosol] + Cd2+ [cytosol] -> ADP [cytosol] + Phosphate [cytosol] + H+ [cytosol] + Cd2+ [extracellular]. cadmium transport out via ABC system (EC 3.6.3.3, 3.6.3.46, 3.A.3.-.-), encoded by peg.2750.
- H2O [cytosol] + ATP [cytosol] + Taurine [extracellular] -> ADP [cytosol] + Phosphate [cytosol] + H+ [cytosol] + Taurine [cytosol]. Taurine-ABC transport (EC 3.6.3.36, 3.A.1.17.-), encoded by peg.2164.
- H2O + GTP -> Formate + H+ + 7,8-Dihydroneopterin 3'-triphosphate in the cytosol. GTP 7,8-8,9-dihydrolase (EC 3.5.4.16), encoded by peg.3189.
- Formate [cytosol] + 3 H+ [cytosol] + Ubiquinone-8 [cytosol] -> CO2 [cytosol] + 2 H+ [extracellular] + Ubiquinol-8 [cytosol]. formate dehydrogenase (quinone-8: 2 protons) (EC 1.2.2.1), encoded by peg.1150.
- 3 H2O + 7,8-Dihydroneopterin 3'-triphosphate -> 3 Phosphate + 3 H+ + Dihydroneopterin in the cytosol. 2-Amino-4-hydroxy-6-(erythro-1,2,3-trihydroxypropyl) (EC 3.1.3.1), encoded by GAPFILLING.
- Dihydroneopterin <-> Glycolaldehyde + 6-hydroxymethyl dihydropterin in the cytosol. 2-Amino-4-hydroxy-6-(D-erythro-1,2,3-trihydroxypropyl)-7,8- (EC 4.1.2.25), encoded by GAPFILLING.
- H2O + NAD + Glycolaldehyde <-> NADH + 2 H+ + Glycolate in the cytosol. glycolaldehyde:NAD+ oxidoreductase (EC 1.2.1.21), encoded by GAPFILLING.
- O2 + Glycolate -> H2O2 + Glyoxalate in the cytosol. (S)-2-Hydroxy-acid:oxygen 2-oxidoreductase (EC 1.1.3.15), encoded by peg.2480.
- UDP-N-acetylglucosamine + Phosphoenolpyruvate <-> Phosphate + H+ + UDP-N-acetylglucosamine enolpyruvate in the cytosol. Phosphoenolpyruvate:UDP-N-acetyl-D-glucosamine (EC 2.5.1.7), encoded by peg.394.
- NADPH + H+ + UDP-N-acetylglucosamine enolpyruvate -> NADP + UDP-MurNAc in the cytosol. UDP-N-acetylmuramate:NADP+ oxidoreductase (EC 1.1.1.158, 1.3.1.98), encoded by peg.442.
- ATP + dUMP <-> ADP + dUDP in the cytosol. ATP:dTMP phosphotransferase (EC 2.7.4.4), encoded by peg.1930.
- ATP + 2 D-Alanine -> ADP + Phosphate + H+ + Ala-Ala in the cytosol. D-AlanineD-Alanine ligase (ADP-forming) (EC 6.3.2.4), encoded by peg.443.
- ATP + Ala-Ala + UDP-N-acetylmuramoyl-L-alanyl-D-gamma-glutamyl-meso-2-6-diaminopimelate -> ADP + Phosphate + H+ + UDP-N-acetylmuramoyl-L-alanyl-D-glutamyl-6-carboxy-L-lysyl-D-alanyl- D-alanine in the cytosol. UDP-N-acetylmuramoyl-L-alanyl-D-glutamyl-meso-2,6- (EC 6.3.2.15), encoded by peg.436.
- S-Dihydroorotate + Ubiquinone-8 -> Orotate + Ubiquinol-8 in the cytosol. dihydoorotic acid dehydrogenase (quinone8) (EC 1.3.3.1, 1.3.5.2), encoded by peg.1896 and peg.1897.
- H2O [cytosol] + ATP [cytosol] + L-Isoleucine [extracellular] -> ADP [cytosol] + Phosphate [cytosol] + H+ [cytosol] + L-Isoleucine [cytosol]. L-Isoleucine-ABC transport (EC 3.6.3.22), encoded by peg.1877 and peg.1878 and peg.2230 and peg.2231 and peg.2232.
- H2O + Acrylamide -> NH3 + Acrylate in the cytosol. AMID5 (EC 3.5.1.4), encoded by peg.3504.
- 16 H2O + 16 ATP + N2 + 8 Reducedferredoxin <-> 16 ADP + 16 Phosphate + 2 NH3 + 6 H+ + 8 Oxidizedferredoxin + H2 in the cytosol. reduced ferredoxin:dinitrogen oxidoreductase (ATP-hydrolysing) (EC 1.18.6.1), encoded by peg.689 and peg.690 and peg.691.
- 2 H+ [cytosol] + H2 [cytosol] + Ubiquinone-8 [cytosol] -> 2 H+ [extracellular] + Ubiquinol-8 [cytosol]. hydrogenase (ubiquinone-8: 2 protons) (EC 1.18.99.1), encoded by (peg.2193 and peg.2954 and peg.2955) or (peg.2193 and peg.386 and peg.387).
- H2O + ATP -> ADP + Phosphate + H+ in the cytosol. ATP phosphohydrolase (protein-secreting) (EC 3.6.1.3), spontaneous (no gene).
- H+ + 2-isopropyl-3-oxosuccinate -> CO2 + 4MOP in the cytosol. 2-Oxo-4-methyl-3-carboxypentanoate decarboxylation, spontaneous (no gene).
- H2O + 5-Hydroxyisourate -> CO2 + (R)-Allantoin in the cytosol. rxn04132, spontaneous (no gene).
- H2O + 5-Hydroxyisourate -> CO2 + Allantoin in the cytosol. rxn04133, spontaneous (no gene).
- H2O [cytosol] -> H2O [extracellular]. H2Ot5, spontaneous (no gene).
- CO2 [extracellular] <-> CO2 [cytosol]. CO2 transport via diffusion, spontaneous (no gene).
- O2 [extracellular] <-> O2 [cytosol]. O2 transport via diffusion, spontaneous (no gene).
- L-Glutamate5-semialdehyde -> H2O + H+ + 1-Pyrroline-5-carboxylate in the cytosol. L-glutamate 5-semialdehyde dehydratase (spontaneous), spontaneous (no gene).
- H+ + 2-Amino-3-oxo-4-phosphonooxybutyrate -> CO2 + 3-Amino-2-oxopropyl phosphate in the cytosol. rxn05116, spontaneous (no gene).
- L-2-Amino-6-oxopimelate -> H2O + H+ + tetrahydrodipicolinate in the cytosol. rxn03012 (EC 3.5.99.-), spontaneous (no gene).
- 2 H+ + Carbamate <-> CO2 + NH3 in the cytosol. carbamate hydro-lyase (EC 4.2.1.104), spontaneous (no gene).
- H+ + L-2-Amino-acetoacetate -> CO2 + Aminoacetone in the cytosol. L-2-amino-3-oxobutanoate decarboxylation (spontaneous), spontaneous (no gene).
- H+ + 5-Hydroxy-2-oxo-4-ureido-2,5-dihydro-1H-imidazole-5-carboxylate -> CO2 + (R)-Allantoin in the cytosol. rxn04457, spontaneous (no gene).
- H+ + 5-Hydroxy-2-oxo-4-ureido-2,5-dihydro-1H-imidazole-5-carboxylate -> CO2 + Allantoin in the cytosol. rxn04456 (EC 4.1.1.-), spontaneous (no gene).
- 2-Aminoadipate 6-semialdehyde -> H2O + H+ + delta1-Piperideine-6-L-carboxylate in the cytosol. 2-Aminoadipate 6-semialdehyde (EC 1.4.1.18), spontaneous (no gene).
- 2-Oxo-6-aminocaproate -> H2O + H+ + delta1-Piperideine-2-carboxylate in the cytosol. 6-Amino-2-oxohexanoate cyclation, spontaneous (no gene).
- Urea [extracellular] <-> Urea [cytosol]. Urea transport via facilitate diffusion, spontaneous (no gene).
- Cl- [extracellular] <-> Cl- [cytosol]. chlorideion transport out via diffusion, encoded by UNIVERSAL.
- H2O [cytosol] + ATP [cytosol] + Mg_Mg [extracellular] -> ADP [cytosol] + Phosphate [cytosol] + H+ [cytosol] + Mg_Mg [cytosol]. magnesium transport via ABC system (EC 3.6.3.2, 7.2.2.m), encoded by UNIVERSAL.
- H2O [cytosol] + ATP [cytosol] + fe3 [extracellular] -> ADP [cytosol] + Phosphate [cytosol] + H+ [cytosol] + fe3 [cytosol]. Fe3+-ABC transport (EC 3.6.3.30, 7.2.2.e), encoded by UNIVERSAL.
- ADP-D-glycero-D-manno-heptose <-> ADP-L-glycero-D-manno-heptose in the cytosol. ADP-D-glycero-D-manno-heptose 6-epimerase (EC 5.1.3.20), encoded by INITIALGAPFILLING.
- ADP-L-glycero-D-manno-heptose + phospho-heptosyl-heptosyl-kdo2-lipidA <-> ADP + heptosyl-phospho-heptosyl-heptosyl-kdo2-lipidA in the cytosol. heptosyltransferase III (LPS core synthesis) (EC 2.4.1.-), encoded by peg.2585.
- ATP + heptosyl-phospho-heptosyl-heptosyl-kdo2-lipidA <-> ADP + phospho-heptosyl-phospho-heptosyl-heptosyl-kdo2-lipidA in the cytosol. LPS heptose kinase II (LPS core synthesis), encoded by INITIALGAPFILLING.
- CMP-KDO + phospho-heptosyl-phospho-heptosyl-heptosyl-kdo2-lipidA <-> CMP + kdo-phospho-heptosyl-phospho-heptosyl-heptosyl-kdo2-lipidA in the cytosol. 3-deoxy-D-manno-octulosonic acid transferase III (LPS core biosynthesis), encoded by INITIALGAPFILLING.
- kdo2-lipid a + ADP-L-glycero-D-manno-heptose <-> ADP + heptosyl-kdo2-lipidA in the cytosol. heptosyltransferase I (LPS core synthesis) (EC 2.4.1.-), encoded by peg.2575.
- ADP-L-glycero-D-manno-heptose + heptosyl-kdo2-lipidA <-> ADP + heptosyl-heptosyl-kdo2-lipidA in the cytosol. heptosyltransferase II (LPS core synthesis) (EC 2.4.1.-), encoded by peg.2589.
- ATP + heptosyl-heptosyl-kdo2-lipidA <-> ADP + phospho-heptosyl-heptosyl-kdo2-lipidA in the cytosol. LPS heptose kinase I (LPS core synthesis) (EC 2.7.-.-), encoded by INITIALGAPFILLING.
- Lauroyl-KDO2-lipid IV(A) + Myristoyl-ACP -> kdo2-lipid a + ACP in the cytosol. Endotoxin Synthesis (myristoyl transferase) (EC 2.3.1.-), encoded by INITIALGAPFILLING.
- NAD + CoA + Acetaldehyde <-> NADH + Acetyl-CoA + H+ in the cytosol. acetaldehyde:NAD+ oxidoreductase (CoA-acetylating) (EC 1.2.1.10), encoded by GAPFILLING.
- 3 NADPH + 4 H+ + Sulfite -> 3 H2O + 3 NADP + H2S in the cytosol. hydrogen-sulfide:NADP+ oxidoreductase (EC 1.8.2.2), encoded by GAPFILLING.
- Chorismate -> Pyruvate + 4-Hydroxybenzoate in the cytosol. chorismate pyruvate-lyase (4-hydroxybenzoate-forming) (EC 4.1.3.40), encoded by GAPFILLING.
- NAD + Prephenate -> NADH + CO2 + p-hydroxyphenylpyruvate in the cytosol. Prephenate:NAD+ oxidoreductase(decarboxylating) (EC 1.3.1.43), encoded by GAPFILLING.
- ATP + L-Homoserine <-> ADP + O-Phospho-L-homoserine in the cytosol. ATP:L-homoserine O-phosphotransferase (EC 2.7.1.39), encoded by GAPFILLING.
- 5-10-Methylenetetrahydrofolate + dUMP -> dTMP + Dihydrofolate in the cytosol. 5,10-Methylenetetrahydrofolate:dUMP C-methyltransferase (EC 2.1.1.45), encoded by GAPFILLING.
- H2O + L-histidinol-phosphate -> Phosphate + H+ + L-Histidinol in the cytosol. L-Histidinol-phosphate phosphohydrolase (EC 3.1.3.15), encoded by GAPFILLING.
- O2 + 2 H+ + CoproporphyrinogenIII <-> 2 H2O + 2 CO2 + ProtoporphyrinogenIX in the cytosol. Coproporphyrinogen:oxygen oxidoreductase(decarboxylating) (EC 1.3.3.3), encoded by peg.3503.
- NADPH + O2 + 2-Octaprenyl-3-methyl-6-methoxy-1,4-benzoquinone -> H2O + NADP + 2-Octaprenyl-3-methyl-5-hydroxy-6-methoxy-1,4-benzoquinone in the cytosol. 2-Octaprenyl-3-methyl-6-methoxy-1,4-benzoquinone ,NADPH2:oxygen (EC 1.14.13.-), encoded by GAPFILLING.
- H2O + 5-Amino-6--5-phosphoribitylaminouracil -> Phosphate + H+ + 4--1-D-Ribitylamino-5-aminouracil in the cytosol. pyrimidine phosphatase (EC 3.1.3.-), encoded by GAPFILLING.
- H2O [cytosol] + ATP [cytosol] + Mn2+ [extracellular] -> ADP [cytosol] + Phosphate [cytosol] + Mn2+ [cytosol] + H+ [cytosol]. Manganese-ABC transport (EC 3.6.3.35, 3.A.1.15.-, 7.2.2.c), encoded by GAPFILLING.
- H2O [cytosol] + ATP [cytosol] + Spermidine [extracellular] -> ADP [cytosol] + Phosphate [cytosol] + H+ [cytosol] + Spermidine [cytosol]. Spermidine-ABC transport (EC 3.6.3.31), encoded by GAPFILLING.
- H+ [extracellular] + Thiamin [extracellular] -> H+ [cytosol] + Thiamin [cytosol]. Thiamine transport in via proton symport, encoded by GAPFILLING.
- ATP + Thiamin <-> ADP + Thiamine phosphate in the cytosol. ATP:thiamine phosphotransferase (EC 2.7.1.89), encoded by GAPFILLING.
- H2O [cytosol] + ATP [cytosol] + Ca2+ [extracellular] -> ADP [cytosol] + Phosphate [cytosol] + Ca2+ [cytosol] + H+ [cytosol]. calcium transport via ABC system (EC 3.6.3.-), encoded by GAPFILLING.
- Maltose + Amylotriose <-> D-Glucose + Maltotetraose in the cytosol. Amylomaltase (maltotriose) (EC 2.4.1.25, 2.4.1.8, 3.2.1.20), encoded by peg.2832.
- Maltose + Maltotetraose <-> D-Glucose + Maltopentaose in the cytosol. Amylomaltase (maltotetraose) (EC 2.4.1.25, 2.4.1.8, 3.2.1.20), encoded by peg.2832.
- Maltose + Maltopentaose <-> D-Glucose + Maltohexaose in the cytosol. Amylomaltase (maltopentaose) (EC 2.4.1.25, 2.4.1.8, 3.2.1.20), encoded by peg.2832.
- Maltose + Maltohexaose <-> D-Glucose + Maltoheptaose in the cytosol. Amylomaltase (maltohexaose) (EC 2.4.1.25), encoded by peg.2832.
- H2O + ATP + Selenide <-> Phosphate + AMP + 2 H+ + Selenophosphate in the cytosol. ATP:selenide, water phosphotransferase (EC 2.7.9.3), encoded by peg.3139.
- Phosphate + H+ + Glycogen <-> Glucose-1-phosphate + glycogen(n-1) in the cytosol. cpd00155 phosphorylase, encoded by (peg.1015) or (peg.2394) or (peg.2745).
- ADPglucose + glycogen(n-1) <-> ADP + Glycogen in the cytosol. glycogen synthase (ADPGlc) (EC 2.4.1.21), encoded by (peg.2410) or (peg.734).
- Zn2+ [cytosol] + H+ [extracellular] + K+ [extracellular] <-> Zn2+ [extracellular] + H+ [cytosol] + K+ [cytosol]. ZN2t4, encoded by peg.3186.
- H2O [cytosol] + ATP [cytosol] + Zn2+ [extracellular] -> ADP [cytosol] + Phosphate [cytosol] + Zn2+ [cytosol] + H+ [cytosol]. Zinc-ABC transport (EC 3.A.1.15.-, 7.2.2.s), encoded by peg.814.
- H2O [cytosol] + ATP [cytosol] + Cu2+ [extracellular] -> ADP [cytosol] + Phosphate [cytosol] + Cu2+ [cytosol] + H+ [cytosol]. Copper transport via ABC system, encoded by peg.2750.
- H2O [cytosol] + ATP [cytosol] + Cu2+ [cytosol] -> ADP [cytosol] + Phosphate [cytosol] + Cu2+ [extracellular] + H+ [cytosol]. Copper export via ATPase (EC 3.6.3.-, 3.6.3.4, 3.A.3.-.-), encoded by peg.2750.